One subsystem of Listeria monocytogenes ATCC 19117 (complicatedZ/CGP), a genome-scale metabolic model of Listeria monocytogenes ATCC 19117: 24 reactions and 36 genes.

reaction | equation | compartment | EC | gene rule | PMID
Methyltransferase | 5 Methyltetrahydropteroyltri L glutamate + S-Adenosyl-L-homocysteine + H+ <-> S-Adenosyl-L-methionine + Tetrahydropteroyltri L glutamate | cytosol | 2.1.1.- | WP_003724776.1 or WP_003726096.1 or ATE45_RS10930 | -
S-adenosyl-L-methionine:S-adenosyl-L-methionine 3-amino-3-carboxypropyltransferase | 3 S-Adenosyl-L-methionine <-> 3 5-Methylthioadenosine + 4 H+ + Nicotianamine | cytosol | - | ATE45_RS03615 | -
Adenosylhomocysteinase | S-Adenosyl-L-homocysteine + H2O <-> Adenosine + L-homocysteine | cytosol | 3.3.1.1 | ATE45_RS05795 | -
O-Acetyl-L-homoserine acetate-lyase | O-Acetyl-L-homoserine + Reduced thioredoxin + thiosulfate(2-) <-> Acetate + H+ + L-homocysteine + Sulfite + Oxidized thioredoxin | cytosol | 2.5.1.49 | ATE45_RS05625 | -
cysteine synthase (Thiosulfate) | O-Acetyl-L-serine + Reduced thioredoxin + thiosulfate(2-) <-> Acetate + L-cysteine + H+ + Sulfite + Oxidized thioredoxin | cytosol | 2.5.1.47 | ATE45_RS03615 | -
Cysteine Desulfhydrase | L-cysteine + H2O -> Hydrogen sulfide + Ammonium + Pyruvate | cytosol | 4.4.1.1 | WP_003734931.1 or ATE45_RS14530 or ATE45_RS10920 | -
O-acetylhomoserine (thiol)-lyase | O-Acetyl-L-homoserine + Hydrogen sulfide -> Acetate + H+ + L-homocysteine | cytosol | 2.5.1.49 | 882095.3.633.peg | -
Cystathionine Beta-Synthase | L-homocysteine + L-serine -> L-cystathionine + H2O | cytosol | 4.2.1.22 | 882095.3.234_5.peg | -
cystathionine b-lyase | L-cystathionine + H2O -> L-homocysteine + Ammonium + Pyruvate | cytosol | 4.4.1.8 | 882095.3.1700_18.peg | -
5-MethyltetrahydrofolateL-homocysteine S-methyltransferase | 5-Methyltetrahydrofolate + L-homocysteine <-> H+ + L-methionine + 5,6,7,8-Tetrahydrofolate | cytosol | 2.1.1.13 | - | -
Methionine Adenosyltransferase | ATP + H2O + L-methionine -> S-Adenosyl-L-methionine + phosphate + Diphosphate | cytosol | 2.5.1.6 | ATE45_RS10845 | -
L-methionine-S-oxide reductase, reversible | L-Methionine Sulfoxide + Reduced thioredoxin <-> H2O + L-methionine + Oxidized thioredoxin | cytosol | 1.8.4.13, 1.8.4.14 | ATE45_RS11960 | -
5 methyltetrahydropteroyltriglutamate homocysteine S methyltransferase | 5 Methyltetrahydropteroyltri L glutamate + L-homocysteine -> L-methionine + Tetrahydropteroyltri L glutamate | cytosol | 2.1.1.14 | 882095.3.1703_18.peg or 882095.3.872_20.peg | -
3-sulfolactate bisulfite-lyase | 3-Sulfolactate <-> H+ + Pyruvate + Sulfite | cytosol | - | ATE45_RS12000 or WP_003734385.1 or ATE45_RS13565 | -
cysteine synthase | O-Acetyl-L-serine + Hydrogen sulfide -> Acetate + L-cysteine + H+ | cytosol | 2.5.1.47 | 882095.3.234_5.peg | -
O-Acetyl-L-homoserine succinate-lyase (adding cysteine) | O-Acetyl-L-homoserine + L-cysteine -> Acetate + L-cystathionine + H+ | cytosol | 2.5.1.48 | 882095.3.1701.peg or 882095.3.1702.peg | -
O-succinylhomoserine lyase (H2S), irreversible | Hydrogen sulfide + O-Succinyl-L-homoserine -> H+ + L-homocysteine + Succinate | cytosol | 4.2.99.9 | ATE45_RS05625 | -
S-adenosylhomocysteine nucleosidase reversible | S-Adenosyl-L-homocysteine + H2O <-> Adenine + S-Ribosyl-L-homocysteine | cytosol | 3.2.2.9 | ATE45_RS09985 and ATE45_RS09985 | -
S-ribosylhomocysteine cleavage enzyme | S-Ribosyl-L-homocysteine -> 4,5-dihydroxy-2,3-pentanedione + L-homocysteine | cytosol | 4.4.1.21 | WP_003726814.1 or ATE45_RS08965 | -
homoserine O-trans-acetylase | Acetyl-CoA + L-homoserine <-> O-Acetyl-L-homoserine + CoA | cytosol | 2.3.1.31 | 882095.3.632.peg | -
3-Mercaptolactate:NAD+ Oxidoreductase | 3-Mercaptolactate + NAD+ <-> H+ + 3-mercaptopyruvate + NADH | cytosol | 1.1.1.27 | ATE45_RS10860 or ATE45_RS03550 or WP_003726645.1 or ATE45_RS10190 or WP_003731599.1 or WP_003722739.1 | -
Serine acetyltransferase (EC 2.3.1.30) | Acetyl-CoA + L-serine -> O-Acetyl-L-serine + CoA | cytosol | 2.3.1.30 | 882095.3.1042_3.peg or 882095.3.251_1.peg | -
2-keto-4-methylthiobutyrate transamination | 2-keto-4-methylthiobutyrate + L-glutamate -> 2-Oxoglutarate + L-methionine | cytosol | 2.6.1.5, 2.6.1.57 | ATE45_RS04045 | -
L-Serine Ammonia-Lyase Ec:4.3.1.17 | L-serine -> Ammonium + Pyruvate | cytosol | 4.3.1.17 | ATE45_RS11725 and ATE45_RS11720 | -

Genes: WP_003724776.1, WP_003726096.1, ATE45_RS10930, ATE45_RS05795, ATE45_RS09985, 882095.3.633.peg, ATE45_RS05625, ATE45_RS03615, WP_003734931.1, ATE45_RS14530, ATE45_RS10920, 882095.3.234_5.peg, 882095.3.1700_18.peg, 882095.3.632.peg, ATE45_RS10860, ATE45_RS03550, WP_003726645.1, ATE45_RS10190, WP_003731599.1, WP_003722739.1, ATE45_RS10845, 882095.3.1701.peg, 882095.3.1702.peg, ATE45_RS11960, 882095.3.1703_18.peg, 882095.3.872_20.peg, WP_003726814.1, ATE45_RS08965, 882095.3.1042_3.peg, 882095.3.251_1.peg, ATE45_RS12000, WP_003734385.1, ATE45_RS13565, ATE45_RS04045, ATE45_RS11725, ATE45_RS11720

Subsystem: Methionine and cysteine metabolism